One subsystem of Path2Models BMID000000142779, a genome-scale metabolic model of Helicobacter pylori (strain F57): 1 reaction and 1 gene.
The model assigns no subsystems; reactions are grouped by the KEGG pathway of their KEGG reaction, so a group may be only a fragment of its pathway. Arrows are two-way because the pipeline did not curate directions.

- (3E)-2-oxohex-3-enedioate <-> (3E)-2-oxohex-3-enedioate in the intracellular. R03966 (EC 5.3.2.-, 5.3.2.6), encoded by HPF57_0933.

Subsystem: Dioxin degradation